AGORA2 Salmonella enterica subsp enterica serovar Newport str CVM N18486: Zeatin biosynthesis
Organism: Salmonella enterica subsp enterica serovar Newport str CVM N18486
3 reactions and 3 genes.

1. 2-Isopentenyl-diphosphate:ATP delta2-isopentenyltransferase
   ATP + Dimethylallyl diphosphate + proton <=> Isopentenyladenosine-5-triphosphate + Diphosphate  (cytosol)
   Genes: WP_000764711.1 or SEEN486_RS02745

2. O-Acetyl-L-serine acetate-lyase (adding N6-substituted adenine)
   O-Acetyl-L-serine + trans-Zeatin <=> Acetate + proton + Lupinate  (cytosol)
   Genes: WP_001109233.1

3. 2-Isopentenyl-diphosphate:ADP delta2-isopentenyltransferase
   ADP + Dimethylallyl diphosphate + proton <=> Isopnetenyladenosine-5-diphosphate + Diphosphate  (cytosol)
   Genes: WP_000764711.1 or SEEN486_RS02745